bin_151 (msysbio/microbetag): Glycine, serine and threonine metabolism
Organism: an organism or community that the file does not name
3 reactions and 6 genes.
The model file names no subsystems; reactions are grouped by the subsystem or pathway that their identifiers have in BiGG, VMH, KEGG or MetaCyc, so a group may be only a fragment of its pathway.

1. ALAS
   Glycine + H+ + Succinyl-CoA ⇌ 5-Amino-4-oxopentanoate + CO2 + CoA  (cytosol)

2. Glycine-cleavage complex (GCCa), EC 1.4.4.2
   Glycine + H+ + Lipoylprotein S2X → S Aminomethyldihydrolipoylprotein CH6NS2X + CO2  (cytosol)
   Genes: (c_000000277608_2223_3581__ and c_000000536449_1_1089__) or (c_000000243458_1280_2698__ and c_000000277608_2223_3581__ and c_000000536449_1_1089__) or (c_000000243458_1280_2698__ and c_000000277608_1772_2194__ and c_000000277608_2223_3581__ and c_000000536449_1_1089__)

3. Serine racemase (SERR), EC 5.1.1.10, 5.1.1.18
   L-Serine ⇌ D-Serine  (cytosol)
   Genes: c_000000072017_576_1274__ or c_000000756881_295_1380__

Genes: c_000000277608_2223_3581__, c_000000536449_1_1089__, c_000000243458_1280_2698__, c_000000277608_1772_2194__, c_000000072017_576_1274__, c_000000756881_295_1380__